Glycolysis / Gluconeogenesis in an organism or community that the file does not name
Subsystem of AAA023J06 (celawson87/reverseEcology), a genome-scale metabolic model of an organism or community that the file does not name. It holds 7 reactions and 12 genes.
The model file names no subsystems; reactions are grouped by the subsystem or pathway that their identifiers have in BiGG, VMH, KEGG or MetaCyc, so a group may be only a fragment of its pathway.

1. Ethanol:NAD+ oxidoreductase (rxn00543_c), EC 1.1.1.1, 1.1.1.71
   NAD + Ethanol <=> H+ + Acetaldehyde + NADH  (cytosol)
   Genes: AAA023J06_CDS_1061

2. Acetaldehyde:NAD+ oxidoreductase (rxn00506_c), EC 1.2.1.3, 1.2.1.5
   Acetaldehyde + H2O + NAD => Acetate + 2 H+ + NADH  (cytosol)
   Genes: AAA023J06_CDS_1422 or AAA023J06_CDS_1418 or AAA023J06_CDS_1172 or AAA023J06_CDS_1457 or AAA023J06_CDS_1353

3. Acetate:CoA ligase (AMP-forming) (rxn00175_c), EC 6.2.1.1
   Acetate + ATP + H+ + CoA <=> AMP + PPi + Acetyl-CoA  (cytosol)
   Genes: AAA023J06_CDS_1299

4. alpha-D-Glucose 6-phosphate ketol-isomerase (rxn01977_c), EC 5.1.3.15, 5.3.1.9
   D-glucose-6-phosphate <=> beta-D-Glucose 6-phosphate  (cytosol)
   Genes: AAA023J06_CDS_1362

5. beta-D-Glucose 6-phosphate ketol-isomerase (rxn02380_c), EC 5.3.1.9
   beta-D-Glucose 6-phosphate <=> D-fructose-6-phosphate  (cytosol)
   Genes: AAA023J06_CDS_1362

6. pyruvate:thiamin diphosphate acetaldehydetransferase (rxn00011_c), EC 1.2.4.1, 2.2.1.6, 4.1.1.1
   H+ + Pyruvate + TPP => 2-Hydroxyethyl-ThPP + CO2  (cytosol)
   Genes: ((AAA023J06_CDS_962 or AAA023J06_CDS_984) and AAA023J06_CDS_985) or AAA023J06_CDS_1196

7. 2-(alpha-Hydroxyethyl)thiamine diphosphate:lipoamide (rxn02342_c), EC 1.2.4.1
   Lipoamide + 2-Hydroxyethyl-ThPP <=> S-Acetyldihydrolipoamide + TPP  (cytosol)
   Genes: AAA023J06_CDS_1196

Genes: AAA023J06_CDS_1422, AAA023J06_CDS_1418, AAA023J06_CDS_1172, AAA023J06_CDS_1457, AAA023J06_CDS_1353, AAA023J06_CDS_1362, AAA023J06_CDS_962, AAA023J06_CDS_984, AAA023J06_CDS_985, AAA023J06_CDS_1196, AAA023J06_CDS_1299, AAA023J06_CDS_1061